One subsystem of Lactobacillus agilis strain UMNLA5 (Tjmoutinho/Lactobacillus), a genome-scale metabolic model of Ligilactobacillus agilis: 7 reactions and 4 genes.
The model file names no subsystems; reactions are grouped by the subsystem or pathway that their identifiers have in BiGG, VMH, KEGG or MetaCyc, so a group may be only a fragment of its pathway.

- H2O + NAD + 3-Methylsalicylaldehyde <-> NADH + 2 H+ + 3-Methylsalicylate in the cytosol. rxn04723 (EC 1.2.1.-), encoded by 1601_._10_._peg_._1567.
- NAD + (2-Naphthyl)methanol <-> NADH + H+ + 2-Naphthaldehyde in the cytosol. (2-naphthyl)methanol:NAD+ oxidoreductase (EC 1.1.1.1), encoded by 1601_._10_._peg_._1002 or 1601_._10_._peg_._27 or 1601_._10_._peg_._290.
- H2O + NAD + 2-Naphthaldehyde <-> NADH + 2 H+ + 2-Naphthoic acid in the cytosol. rxn04737 (EC 1.2.1.-), encoded by 1601_._10_._peg_._1567.
- H2O + NAD + Salicylaldehyde <-> NADH + 2 H+ + SALC in the cytosol. salicylaldehyde:NAD+ oxidoreductase (EC 1.2.1.-, 1.2.1.65), encoded by 1601_._10_._peg_._1567.
- NAD + 1-Naphthalenemethanol <-> NADH + H+ + 1-Naphthaldehyde in the cytosol. 1-hydroxymethylnaphthalene:NAD+ oxidoreductase (EC 1.1.1.1), encoded by 1601_._10_._peg_._1002 or 1601_._10_._peg_._27 or 1601_._10_._peg_._290.
- H2O + NAD + 1-Naphthaldehyde <-> NADH + 2 H+ + 1-Naphthoic acid in the cytosol. rxn04727 (EC 1.2.1.-), encoded by 1601_._10_._peg_._1567.
- H2O + NAD + 4-Hydroxymethylsalicylaldehyde <-> NADH + 2 H+ + 4-Hydroxymethylsalicylate in the cytosol. rxn04744 (EC 1.2.1.-), encoded by 1601_._10_._peg_._1567.

Genes: 1601_._10_._peg_._1567, 1601_._10_._peg_._1002, 1601_._10_._peg_._27, 1601_._10_._peg_._290

Subsystem: Naphthalene degradation